Nitrate Reduction VIII (SMP0357809)

Organism: Escherichia coli UMN026
Category: Metabolite Pathway / Metabolic
Propagated by homology from SMP0002104

Description:
NADH dehydrogenase and nitrate reductase can form the anaerobic respiratory chain that can be used for transferring electrons from NADH to nitrate with proton-motive force across cytoplasmic membrane. In E. coli K-12, NDH-I and NDH-II is the two energy conserving NADH dehydrogenases that do not contribute to proton gradient; but both of the enzymes are involved in anaerobic nitrate respiration. NDH-I might be acted as proton pump for translocating 4H+ per NADH oxidised (2e-). In E. coli K-12, there are also two energy conserving (H+/e- = 1) nitrate reductases (nitrate reductase A (NRA) and nitrate reductase Z (NRZ)). Nitrate reductase A can express under the condition of high levels of nitrate in environment; while the expression of nitrate reductase Z doesn't depend on nitrate levels or anaerobiosis. Nitrate and hydrogen atom will be catalyzed to form nitrite and water during nitrate reduction.

References:
PMID 7690854, PMID 9205837, PMID 9278503, PMID 8366049, PMID 8157582